beta-Alanine metabolism in an organism or community that the file does not name
Subsystem of finalModels (diCenzo-GC/S_meliloti_pSymA_swapping), a genome-scale metabolic model of an organism or community that the file does not name. It holds 4 reactions and 5 genes.
The model file names no subsystems; reactions are grouped by the subsystem or pathway that their identifiers have in BiGG, VMH, KEGG or MetaCyc, so a group may be only a fragment of its pathway.

1. Malonyl-CoA carboxy-lyase (rxn00174), EC 4.1.1.9
   H+ + Malonyl-CoA <-> CO2 + Acetyl-CoA  (cytosol)
   Genes: Annotated_BL225C.CDS.11017

2. 3-Oxopropanoate:NAD+ oxidoreductase (decarboxylating, (rxn00501_c0), EC 1.2.1.18, 1.2.1.27
   CoA + NAD + 3-Oxopropanoate <-> NADH + CO2 + Acetyl-CoA  (cytosol)
   Genes: smc00781 or (smc00781)

3. L-Alanine:3-oxopropanoate aminotransferase (rxn00656_c0), EC 2.6.1.18
   L-Alanine + 3-Oxopropanoate <-> Pyruvate + beta-Alanine  (cytosol)
   Genes: (smc04388 or smc01534) or ((smc04388 or smc01534))

4. Pantoate beta alanine ligase AMP forming (rxn01791_c0), EC 6.3.2.1
   ATP + beta-Alanine + Pantoate -> PAN + PPi + AMP  (cytosol)
   Genes: smc01880 or (smc01880)